A KEGG organism pathway
Organism: Candidatus Phytoplasma rubi (Prokaryotes > Bacteria > Mycoplasmatota > Phytoplasma)
Genes are placed on KEGG's reference pathway by orthology. The organism may not use every step.

Reaction sequence 1
Step 1: Glycerone phosphate <=> D-Glyceraldehyde 3-phosphate. D-Glyceraldehyde 3-phosphate <=> Glycerone phosphate (R01015, EC 5.3.1.1). Catalysed by triosephosphate isomerase (TIM): RS022_02710.
Step 2: D-Glyceraldehyde 3-phosphate <=> 3-Phospho-D-glyceroyl phosphate. D-Glyceraldehyde 3-phosphate + Orthophosphate + NAD+ <=> 3-Phospho-D-glyceroyl phosphate + NADH + H+ (R01061, EC 1.2.1.12). Catalysed by glyceraldehyde 3-phosphate dehydrogenase (phosphorylating): RS022_07740.
Step 3: 3-Phospho-D-glyceroyl phosphate <=> 3-Phospho-D-glycerate. ATP + 3-Phospho-D-glycerate <=> ADP + 3-Phospho-D-glyceroyl phosphate (R01512, EC 2.7.2.3). Catalysed by phosphoglycerate kinase: RS022_07750.
Step 4: 3-Phospho-D-glycerate <=> 2-Phospho-D-glycerate. 2-Phospho-D-glycerate <=> 3-Phospho-D-glycerate (R01518, EC 5.4.2.12). Catalysed by 2,3-bisphosphoglycerate-independent phosphoglycerate mutase: RS022_07770.
Step 5: 2-Phospho-D-glycerate <=> Phosphoenolpyruvate. 2-Phospho-D-glycerate <=> Phosphoenolpyruvate + H2O (R00658, EC 4.2.1.11). Catalysed by enolase 1/2/3: RS022_07780.
Step 6: Phosphoenolpyruvate <=> Pyruvate. ATP + Pyruvate <=> ADP + Phosphoenolpyruvate (R00200, EC 2.7.1.40). Catalysed by pyruvate kinase: RS022_02410.

Reaction sequence 2
Step 1: Acetyl-CoA <=> Acetyl phosphate. Acetyl-CoA + Orthophosphate <=> CoA + Acetyl phosphate (R00230, EC 2.3.1.8). Catalysed by putative phosphotransacetylase: RS022_08060.
Step 2: Acetyl phosphate <=> Acetate. ATP + Acetate <=> ADP + Acetyl phosphate (R00315, EC 2.7.2.1). Catalysed by acetate kinase: RS022_04090.

Reaction sequence 3 (genes listed for only part of it)
Step 1: alpha-D-Glucose <=> alpha-D-Glucose 6-phosphate. Reaction R01786 or R02189 or R09085. No gene is listed for this step.
Step 2: alpha-D-Glucose 6-phosphate <=> D-Fructose 6-phosphate (R13199, EC 5.3.1.9). Catalysed by glucose-6-phosphate isomerase: RS022_08360.
Step 3: D-Fructose 6-phosphate <=> D-Fructose 1,6-bisphosphate. ATP + D-Fructose 6-phosphate <=> ADP + D-Fructose 1,6-bisphosphate (R00756, EC 2.7.1.11). Catalysed by 6-phosphofructokinase 1: RS022_07760.
Step 4: D-Fructose 1,6-bisphosphate <=> Glycerone phosphate + D-Glyceraldehyde 3-phosphate (R01068, EC 4.1.2.13). Catalysed by fructose-bisphosphate aldolase, class II: RS022_07730.
Step 5: Glycerone phosphate <=> D-Glyceraldehyde 3-phosphate. Reaction R01015 (RS022_02710), as in step 1 of reaction sequence 1.
Step 6: D-Glyceraldehyde 3-phosphate <=> 3-Phospho-D-glyceroyl phosphate. Reaction R01061 (RS022_07740), as in step 2 of reaction sequence 1.
Step 7: 3-Phospho-D-glyceroyl phosphate <=> 3-Phospho-D-glycerate. Reaction R01512 (RS022_07750), as in step 3 of reaction sequence 1.
Step 8: 3-Phospho-D-glycerate <=> 2-Phospho-D-glycerate. Reaction R01518 (RS022_07770), as in step 4 of reaction sequence 1.
Step 9: 2-Phospho-D-glycerate <=> Phosphoenolpyruvate. Reaction R00658 (RS022_07780), as in step 5 of reaction sequence 1.
Step 10: Phosphoenolpyruvate <=> Pyruvate. Reaction R00200 (RS022_02410), as in step 6 of reaction sequence 1.

Reaction sequence 4 (genes listed for only part of it)
Step 1: ADP <=> dADP. dADP + Thioredoxin disulfide + H2O <=> Thioredoxin + ADP (R02017, EC 1.17.4.1). Catalysed by ribonucleoside-diphosphate reductase alpha chain: RS022_09270; ribonucleoside-diphosphate reductase beta chain: RS022_04070.
Step 2: dADP <=> dATP. Reaction R01137. No gene is listed for this step.
Step 3: New starting compound: GDP <=> dGDP. dGDP + Thioredoxin disulfide + H2O <=> GDP + Thioredoxin (R02019, EC 1.17.4.1). Catalysed by ribonucleoside-diphosphate reductase alpha chain: RS022_09270; ribonucleoside-diphosphate reductase beta chain: RS022_04070.
Step 4: dGDP <=> dGTP. Reaction R01857. No gene is listed for this step.
Step 5: New starting compound: CDP <=> dCDP. dCDP + Thioredoxin disulfide + H2O <=> Thioredoxin + CDP (R02024, EC 1.17.4.1). Catalysed by ribonucleoside-diphosphate reductase alpha chain: RS022_09270; ribonucleoside-diphosphate reductase beta chain: RS022_04070.
Step 6: dCDP <=> dCTP. Reaction R02326. No gene is listed for this step.
Step 7: New starting compound: UDP <=> dUDP. dUDP + Thioredoxin disulfide + H2O <=> Thioredoxin + UDP (R02018, EC 1.17.4.1). Catalysed by ribonucleoside-diphosphate reductase alpha chain: RS022_09270; ribonucleoside-diphosphate reductase beta chain: RS022_04070.
Step 8: dUDP <=> dUTP. Reaction R02331. No gene is listed for this step.

Reaction sequence 5 (genes listed for only part of it)
Step 1: UDP <=> dUDP. Reaction R02018 (RS022_09270, RS022_04070), as in step 7 of reaction sequence 4.
Step 2: dUDP <=> dUTP. Reaction R02331. No gene is listed for this step.
Step 3: dUTP <=> dUMP. dUTP + H2O <=> dUMP + Diphosphate (R02100, EC 3.6.1.23). Catalysed by dUTP diphosphatase: RS022_02790.
Step 4: dUMP <=> dTMP. dUMP + 5,10-Methylenetetrahydrofolate <=> Dihydrofolate + dTMP (R02101, EC 2.1.1.45). Catalysed by thymidylate synthase: RS022_04110.
Step 5: dTMP <=> dTDP. ATP + dTMP <=> ADP + dTDP (R02094, EC 2.7.4.9). Catalysed by dTMP kinase: RS022_01060, RS022_01740, RS022_02060, RS022_03740, RS022_06550, RS022_06820.
Step 6: dTDP <=> dTTP. Reaction R02093. No gene is listed for this step.

Reaction sequence 6 (genes listed for only part of it)
Step 1: UMP <=> UDP. ATP + UMP <=> ADP + UDP (R00158, EC 2.7.4.22). Catalysed by uridylate kinase: RS022_02820.
Step 2: UDP <=> UTP. Reaction R00156. No gene is listed for this step.
Step 3: UTP <=> CTP. ATP + UTP + Ammonia <=> ADP + Orthophosphate + CTP (R00571, EC 6.3.4.2). Catalysed by CTP synthase: RS022_08710. Alternatively: ATP + UTP + L-Glutamine + H2O <=> ADP + Orthophosphate + CTP + L-Glutamate (R00573, EC 6.3.4.2). Catalysed by CTP synthase: RS022_08710.
Step 4: CTP <=> CDP. Reaction R00570. No gene is listed for this step.

Reaction sequence 7 (genes listed for only part of it)
Step 1: Phosphatidate <=> CDP-diacylglycerol. CTP + Phosphatidate <=> Diphosphate + CDP-diacylglycerol (R01799, EC 2.7.7.41). Catalysed by phosphatidate cytidylyltransferase: RS022_02840.
Step 2: CDP-diacylglycerol <=> Phosphatidylserine. Reaction R01800. No gene is listed for this step.
Step 3: Phosphatidylserine <=> Phosphatidylethanolamine. Phosphatidylserine <=> Phosphatidylethanolamine + CO2 (R02055, EC 4.1.1.65). Catalysed by phosphatidylserine decarboxylase: RS022_08720.

Further reactions
  D-Erythrose 4-phosphate + Glycerone phosphate <=> Sedoheptulose 1,7-bisphosphate. Sedoheptulose 1,7-bisphosphate <=> Glycerone phosphate + D-Erythrose 4-phosphate (R01829, EC 4.1.2.13). Catalysed by fructose-bisphosphate aldolase, class II: RS022_07730.
  L-Methionine <=> S-Adenosyl-L-methionine. Orthophosphate + Diphosphate + S-Adenosyl-L-methionine <=> ATP + L-Methionine + H2O (R00177, EC 2.5.1.6). Catalysed by S-adenosylmethionine synthetase: RS022_03010.
  Glycine <=> L-Serine. 5,10-Methylenetetrahydrofolate + Glycine + H2O <=> Tetrahydrofolate + L-Serine (R00945, EC 2.1.2.1). Catalysed by glycine hydroxymethyltransferase: RS022_09250.
  alpha-D-Glucose 6-phosphate <=> beta-D-Glucose 6-phosphate (R02739, EC 5.3.1.9). Catalysed by glucose-6-phosphate isomerase: RS022_08360.
  L-Glutamate <=> L-Glutamyl-tRNA(Glu). tRNA(Glu) + L-Glutamate + ATP <=> L-Glutamyl-tRNA(Glu) + Diphosphate + AMP (R05578, EC 6.1.1.24). Catalysed by nondiscriminating glutamyl-tRNA synthetase: RS022_07560.
  Glycine <=> Ammonia. Glycine + Tetrahydrofolate + NAD+ <=> 5,10-Methylenetetrahydrofolate + Ammonia + CO2 + NADH + H+ (R01221, EC 1.4.1.27). Catalysed by dihydrolipoyl dehydrogenase: RS022_04180.
  Deamino-NAD+ <=> NAD+. ATP + Deamino-NAD+ + L-Glutamine + H2O <=> AMP + Diphosphate + NAD+ + L-Glutamate (R00257, EC 6.3.5.1). Catalysed by NAD+ synthase (glutamine-hydrolysing): RS022_08240.
  Enzyme N6-(dihydrolipoyl)lysine <=> Enzyme N6-(lipoyl)lysine. Enzyme N6-(dihydrolipoyl)lysine + NAD+ <=> Enzyme N6-(lipoyl)lysine + NADH + H+ (R07618, EC 1.8.1.4). Catalysed by dihydrolipoyl dehydrogenase: RS022_04180.
  Anthraniloyl-CoA <=> 2-Methylquinolin-4-ol. Anthraniloyl-CoA + 2 Malonyl-CoA <=> 2-Methylquinolin-4-ol + 3 CO2 + 3 CoA (R12049, EC 2.3.1.-). Catalysed by acyl carrier protein: RS022_07200.
  Thiamin monophosphate <=> Thiamine. Thiamin monophosphate + H2O <=> Thiamine + Orthophosphate (R02135, EC 3.1.3.100). Catalysed by ribosome biogenesis GTPase / thiamine phosphate phosphatase: RS022_03380.
  AMP <=> ADP. ATP + AMP <=> 2 ADP (R00127, EC 2.7.4.3). Catalysed by adenylate kinase: RS022_08630.
  GMP <=> GDP. ATP + GMP <=> ADP + GDP (R00332, EC 2.7.4.8). Catalysed by guanylate kinase: RS022_07180.
  Dihydrolipoylprotein <=> Lipoylprotein. Dihydrolipoylprotein + NAD+ <=> Lipoylprotein + NADH + H+ (R03815, EC 1.8.1.4). Catalysed by dihydrolipoyl dehydrogenase: RS022_04180.
  2-Oxoadipate <=> Glutaryl-CoA. 2-Oxoadipate + CoA + NAD+ <=> Glutaryl-CoA + CO2 + NADH + H+ (R01933, EC 1.2.1.-). Catalysed by dihydrolipoyl dehydrogenase: RS022_04180.
  Octanoic acid <=> [Lipoyl-carrier protein E2]-N6-octanoyl-L-lysine. ATP + Octanoic acid + Lipoyl-carrier protein E2 <=> [Lipoyl-carrier protein E2]-N6-octanoyl-L-lysine + AMP + Diphosphate (R12429, EC 6.3.1.20). Catalysed by lipoate---protein ligase: RS022_00570.
  CoA <=> Acyl-carrier protein. CoA + Apo-[acyl-carrier protein] <=> Adenosine 3',5'-bisphosphate + Acyl-carrier protein (R01625, EC 2.7.8.7). Catalysed by holo-[acyl-carrier protein] synthase: RS022_04210.
  Propanoyl-CoA <=> Propanoyl phosphate. Propanoyl-CoA + Orthophosphate <=> Propanoyl phosphate + CoA (R00921, EC 2.3.1.8). Catalysed by putative phosphotransacetylase: RS022_08060.
  Pyruvate <=> Acetyl-CoA. Pyruvate + CoA + NAD+ <=> Acetyl-CoA + CO2 + NADH + H+ (R00209, EC 1.2.1.104). Catalysed by pyruvate dehydrogenase E1 component subunit alpha: RS022_04140; pyruvate dehydrogenase E1 component subunit beta: RS022_04150; dihydrolipoyl dehydrogenase: RS022_04180; pyruvate dehydrogenase E2 component (dihydrolipoyllysine-residue acetyltransferase): RS022_04170.
  Pyruvate <=> (S)-Lactate. (S)-Lactate + NAD+ <=> Pyruvate + NADH + H+ (R00703, EC 1.1.1.27). Catalysed by L-lactate dehydrogenase: RS022_02750.
  Phosphoenolpyruvate <=> Pyruvate. Nucleoside triphosphate + Pyruvate <=> NDP + Phosphoenolpyruvate (R02320, EC 2.7.1.40). Catalysed by pyruvate kinase: RS022_02410.
  2-Oxoglutarate <=> Succinyl-CoA. 2-Oxoglutarate + CoA + NAD+ <=> Succinyl-CoA + CO2 + NADH + H+ (R08549, EC 1.2.1.105). Catalysed by dihydrolipoyl dehydrogenase: RS022_04180.
  GTP <=> Guanosine 3'-diphosphate 5'-triphosphate. ATP + GTP <=> AMP + Guanosine 3'-diphosphate 5'-triphosphate (R00429, EC 2.7.6.5). Catalysed by GTP diphosphokinase / guanosine-3',5'-bis(diphosphate) 3'-diphosphatase: RS022_08220.
  Guanosine 3',5'-bis(diphosphate) <=> GDP. Guanosine 3',5'-bis(diphosphate) + H2O <=> GDP + Diphosphate (R00336, EC 3.1.7.2). Catalysed by GTP diphosphokinase / guanosine-3',5'-bis(diphosphate) 3'-diphosphatase: RS022_08220.
  GDP <=> GTP. GTP + Pyruvate <=> GDP + Phosphoenolpyruvate (R00430, EC 2.7.1.40). Catalysed by pyruvate kinase: RS022_02410.
  dATP <=> dADP. dATP + Pyruvate <=> dADP + Phosphoenolpyruvate (R01138, EC 2.7.1.40). Catalysed by pyruvate kinase: RS022_02410.
  dADP <=> dAMP. ATP + dAMP <=> ADP + dADP (R01547, EC 2.7.4.3). Catalysed by adenylate kinase: RS022_08630.
  D-Fructose 1-phosphate <=> Glycerone phosphate. D-Fructose 1-phosphate <=> Glycerone phosphate + D-Glyceraldehyde (R02568, EC 4.1.2.13). Catalysed by fructose-bisphosphate aldolase, class II: RS022_07730.
  dUDP <=> dUMP. ATP + dUMP <=> ADP + dUDP (R02098, EC 2.7.4.9). Catalysed by dTMP kinase: RS022_01060, RS022_01740, RS022_02060, RS022_03740, RS022_06550, RS022_06820.
  L-Serine <=> 5,10-Methylenetetrahydromethanopterin. L-Serine + 5,6,7,8-Tetrahydromethanopterin <=> 5,10-Methylenetetrahydromethanopterin + Glycine + H2O (R09099, EC 2.1.2.1). Catalysed by glycine hydroxymethyltransferase: RS022_09250.
  Thiamin diphosphate <=> Thiamin monophosphate. Thiamin diphosphate + H2O <=> Thiamin monophosphate + Orthophosphate (R00615, EC 3.6.1.-). Catalysed by ribosome biogenesis GTPase / thiamine phosphate phosphatase: RS022_03380.
  Thiamin diphosphate <=> Thiamin triphosphate. Thiamin diphosphate + ADP <=> Thiamin triphosphate + AMP (R11319, EC 2.7.4.3). Catalysed by adenylate kinase: RS022_08630.
  Sucrose <=> D-Glucose 1-phosphate. Sucrose + Orthophosphate <=> D-Fructose + D-Glucose 1-phosphate (R00803, EC 2.4.1.7). Catalysed by sucrose phosphorylase: RS022_03900.
  dGDP <=> dGTP. dGTP + Pyruvate <=> dGDP + Phosphoenolpyruvate (R01858, EC 2.7.1.40). Catalysed by pyruvate kinase: RS022_02410.
  dGDP <=> dGMP. ATP + dGMP <=> ADP + dGDP (R02090, EC 2.7.4.8). Catalysed by guanylate kinase: RS022_07180.
  Thymidine <=> dTMP. ATP + Thymidine <=> ADP + dTMP (R01567, EC 2.7.1.21). Catalysed by thymidine kinase: RS022_09230.
  Propanoate <=> Propanoyl phosphate. ATP + Propanoate <=> ADP + Propanoyl phosphate (R01353, EC 2.7.2.1). Catalysed by acetate kinase: RS022_04090.
  D-Tagatose 6-phosphate <=> D-Tagatose 1,6-bisphosphate. D-Tagatose 6-phosphate + ATP <=> D-Tagatose 1,6-bisphosphate + ADP (R03236, EC 2.7.1.11). Catalysed by 6-phosphofructokinase 1: RS022_07760.
  D-Tagatose 6-phosphate <=> D-Tagatose 1,6-bisphosphate. CTP + D-Tagatose 6-phosphate <=> CDP + D-Tagatose 1,6-bisphosphate (R03237, EC 2.7.1.11). Catalysed by 6-phosphofructokinase 1: RS022_07760.
  D-Tagatose 6-phosphate <=> D-Tagatose 1,6-bisphosphate. UTP + D-Tagatose 6-phosphate <=> UDP + D-Tagatose 1,6-bisphosphate (R03238, EC 2.7.1.11). Catalysed by 6-phosphofructokinase 1: RS022_07760.
  D-Tagatose 6-phosphate <=> D-Tagatose 1,6-bisphosphate. ITP + D-Tagatose 6-phosphate <=> IDP + D-Tagatose 1,6-bisphosphate (R03239, EC 2.7.1.11). Catalysed by 6-phosphofructokinase 1: RS022_07760.
  3'-Phosphoadenylyl sulfate <=> Adenylyl sulfate. 3'-Phosphoadenylyl sulfate + H2O <=> Adenylyl sulfate + Orthophosphate (R00508, EC 3.1.3.7). Catalysed by bifunctional oligoribonuclease and PAP phosphatase NrnA: RS022_00630.
  sn-Glycerol 3-phosphate <=> Glycerone phosphate. sn-Glycerol 3-phosphate + NAD+ <=> Glycerone phosphate + NADH + H+ (R00842, EC 1.1.1.94). Catalysed by glycerol-3-phosphate dehydrogenase (NAD(P)+): RS022_03040.
  sn-Glycerol 3-phosphate <=> Glycerone phosphate. sn-Glycerol 3-phosphate + NADP+ <=> Glycerone phosphate + NADPH + H+ (R00844, EC 1.1.1.94). Catalysed by glycerol-3-phosphate dehydrogenase (NAD(P)+): RS022_03040.
  sn-Glycerol 3-phosphate <=> 1-Acyl-sn-glycerol 3-phosphate. Acyl phosphate + sn-Glycerol 3-phosphate <=> 1-Acyl-sn-glycerol 3-phosphate + Orthophosphate (R12241, EC 2.3.1.275). Catalysed by acyl phosphate:glycerol-3-phosphate acyltransferase: RS022_03090.
  Phosphatidylglycerophosphate <=> Phosphatidylglycerol. Phosphatidylglycerophosphate + H2O <=> Phosphatidylglycerol + Orthophosphate (R02029, EC 3.1.3.27). Catalysed by phosphatidylglycerophosphatase: RS022_01260.
  D-Glucose 6-phosphate <=> D-Fructose 6-phosphate (R00771, EC 5.3.1.9). Catalysed by glucose-6-phosphate isomerase: RS022_08360.
  Cys-Gly <=> Glycine + L-Cysteine. Cys-Gly + H2O <=> L-Cysteine + Glycine (R00899, EC 3.4.11.1). Catalysed by leucyl aminopeptidase: RS022_05790.
  R-S-Cysteinylglycine <=> S-Substituted L-cysteine. R-S-Cysteinylglycine + H2O <=> S-Substituted L-cysteine + Glycine (R04951, EC 3.4.11.1). Catalysed by leucyl aminopeptidase: RS022_05790.
  Deoxyuridine <=> dUMP. ATP + Deoxyuridine <=> ADP + dUMP (R02099, EC 2.7.1.21). Catalysed by thymidine kinase: RS022_09230.
  beta-D-Fructose 6-phosphate <=> alpha-D-Glucose 6-phosphate. alpha-D-Glucose 6-phosphate <=> beta-D-Fructose 6-phosphate (R02740, EC 5.3.1.9). Catalysed by glucose-6-phosphate isomerase: RS022_08360.
  3-Mercaptolactate <=> Mercaptopyruvate. 3-Mercaptolactate + NAD+ <=> Mercaptopyruvate + NADH + H+ (R03104, EC 1.1.1.27). Catalysed by L-lactate dehydrogenase: RS022_02750.
  2',3'-Cyclic AMP <=> 3'-AMP. 2',3'-Cyclic AMP + H2O <=> 3'-AMP (R03537, EC 3.1.4.16). Catalysed by 2',3'-cyclic-nucleotide 2'-phosphodiesterase: RS022_03930.
  2',3'-Cyclic UMP <=> 3'-UMP. 2',3'-Cyclic UMP + H2O <=> 3'-UMP (R03538, EC 3.1.4.16). Catalysed by 2',3'-cyclic-nucleotide 2'-phosphodiesterase: RS022_03930.
  L-Selenocysteine <=> L-Alanine + Hydrogen selenide. L-Selenocysteine + Reduced acceptor <=> Hydrogen selenide + L-Alanine + Acceptor (R03599, EC 4.4.1.16). Catalysed by cysteine desulfurase / selenocysteine lyase: RS022_01190.
  Glutaminyl-tRNA <=> L-Glutamine. ATP + L-Glutamine + tRNA(Gln) <=> AMP + Diphosphate + Glutaminyl-tRNA (R03652, EC 6.1.1.18). Catalysed by glutaminyl-tRNA synthetase: RS022_07650.
  L-Glutamyl-tRNA(Gln) <=> L-Glutamate. ATP + L-Glutamate + tRNA(Gln) <=> AMP + Diphosphate + L-Glutamyl-tRNA(Gln) (R03651, EC 6.1.1.24). Catalysed by nondiscriminating glutamyl-tRNA synthetase: RS022_07560.
  2',3'-Cyclic CMP <=> 3'-CMP. 2',3'-Cyclic CMP + H2O <=> 3'-CMP (R03929, EC 3.1.4.16). Catalysed by 2',3'-cyclic-nucleotide 2'-phosphodiesterase: RS022_03930.
  L-Selenomethionine <=> Selenomethionyl-tRNA(Met). ATP + L-Selenomethionine + tRNA(Met) <=> AMP + Diphosphate + Selenomethionyl-tRNA(Met) (R04773, EC 6.1.1.10). Catalysed by methionyl-tRNA synthetase: RS022_06790.
  2',3'-Cyclic GMP <=> Guanosine 3'-phosphate. 2',3'-Cyclic GMP + H2O <=> Guanosine 3'-phosphate (R05135, EC 3.1.4.16). Catalysed by 2',3'-cyclic-nucleotide 2'-phosphodiesterase: RS022_03930.
  (R)-Lipoate <=> Lipoyl-AMP. ATP + (R)-Lipoate <=> Diphosphate + Lipoyl-AMP (R07770, EC 6.3.1.20). Catalysed by lipoate---protein ligase: RS022_00570.
  (R)-Lipoate <=> Enzyme N6-(lipoyl)lysine. ATP + (R)-Lipoate + [Lipoyl-carrier protein]-L-lysine <=> Protein N6-(lipoyl)lysine + AMP + Diphosphate (R11143, EC 6.3.1.20). Catalysed by lipoate---protein ligase: RS022_00570.
  Acyl-[acyl-carrier protein] <=> Acyl phosphate. Acyl-[acyl-carrier protein] + Orthophosphate <=> Acyl phosphate + Acyl-carrier protein (R12240, EC 2.3.1.274). Catalysed by phosphate acyltransferase: RS022_08670.
  (R)-Lipoate <=> Lipoylprotein. ATP + (R)-Lipoate + Glycine cleavage system H <=> Lipoylprotein + AMP + Diphosphate (R12433, EC 6.3.1.20). Catalysed by lipoate---protein ligase: RS022_00570.
  Dihydrolipoate <=> Dihydrolipoyl-AMP. ATP + Dihydrolipoate <=> Dihydrolipoyl-AMP + Diphosphate (R12434). Catalysed by lipoate---protein ligase: RS022_00570.

Name of this pathway: Metabolic pathways - Candidatus Phytoplasma rubi
KEGG pathway prub01100
Class: Pathway map

Modules complete in this genome
  Glycolysis, core module involving three-carbon compounds (M00002)
  Phosphate acetyltransferase-acetate kinase pathway, acetyl-CoA => acetate (M00579)
  Pyruvate oxidation, pyruvate => acetyl-CoA (M00307)
